Steroid biosynthesis in an organism or community that the file does not name
Subsystem of Skeletal Muscle ['T3(81427)'] (ACabbia/tissueModels-distance), a genome-scale metabolic model of an organism or community that the file does not name. It holds 6 reactions and 7 genes.
The model file names no subsystems; reactions are grouped by the subsystem or pathway that their identifiers have in BiGG, VMH, KEGG or MetaCyc, so a group may be only a fragment of its pathway.

reaction | equation | compartment | EC | gene rule | PMID
C-14 sterol reductase | 4,4-dimethyl-5alpha-cholesta-8,14,24-trien-3beta-ol + H+ + NADPH(4-) => 14-demethyllanosterol + NADP(3-) | endoplasmic reticulum | - | HGNC:11863 | -
lanosterol synthase | (S)-2,3-epoxysqualene => lanosterol | endoplasmic reticulum | 5.4.99.7 | HGNC:6708 | -
mevalonate kinase (atp) | ATP(4-) + (R)-mevalonate => (R)-5-phosphonatomevalonate(3-) + ADP(3-) + H+ | peroxisome | 2.7.1.36 | HGNC:7530 | -
phosphomevalonate kinase | (R)-5-phosphonatomevalonate(3-) + ATP(4-) => (R)-5-diphosphomevalonic acid + ADP(3-) | peroxisome | 2.7.4.2 | HGNC:9141 | -
diphosphomevalonate decarboxylase | (R)-5-diphosphomevalonic acid + ATP(4-) => ADP(3-) + CO2 + isopentenyl diphosphate(3-) + phosphate | peroxisome | 4.1.1.33 | HGNC:7529 | -
isopentenyl-diphosphate D-isomerase | isopentenyl diphosphate(3-) <=> prenyl diphosphate(3-) | peroxisome | 5.3.3.2 | HGNC:23487 or HGNC:5387 | -